One subsystem of Lactobacillus rhamnosus strain Lr032 (Tjmoutinho/Lactobacillus), a genome-scale metabolic model of Lacticaseibacillus rhamnosus: 7 reactions and 9 genes.
The model file names no subsystems; reactions are grouped by the subsystem or pathway that their identifiers have in BiGG, VMH, KEGG or MetaCyc, so a group may be only a fragment of its pathway.

reaction | equation | compartment | EC | gene rule | PMID
ATP:thiamine diphosphotransferase | ATP + Thiamin ⇌ AMP + TPP + H+ | cytosol | 2.7.6.2 | 47715__SBML_DOTaSBML_DOT__peg_._638 | -
ATP:thiamin-phosphate phosphotransferase | ATP + H+ + Thiamine phosphate ⇌ ADP + TPP | cytosol | 2.7.4.16 | 47715__SBML_DOTaSBML_DOT__peg_._1221 | -
Thiamin hydrolase | H2O + Thiamin → H+ + Toxopyrimidine + 4-Methyl-5--2-hydroxyethyl-thiazole | cytosol | 3.5.99.2 | 47715__SBML_DOTaSBML_DOT__peg_._3436 or 47715__SBML_DOTaSBML_DOT__peg_._841 | -
ATP:4-amino-5-hydroxymethyl-2-methylpyrimidine 5-phosphotransferase | ATP + Toxopyrimidine ⇌ ADP + H+ + 4-Amino-5-phosphomethyl-2-methylpyrimidine | cytosol | 2.7.1.49 | 47715__SBML_DOTaSBML_DOT__peg_._1065 or 47715__SBML_DOTaSBML_DOT__peg_._343 | -
ATP:4-amino-2-methyl-5-phosphomethylpyrimidine phosphotransferase | ATP + H+ + 4-Amino-5-phosphomethyl-2-methylpyrimidine ⇌ ADP + 4-Amino-2-methyl-5-diphosphomethylpyrimidine | cytosol | 2.7.4.7 | 47715__SBML_DOTaSBML_DOT__peg_._1065 or 47715__SBML_DOTaSBML_DOT__peg_._343 | -
2-methyl-4-amino-5-hydroxymethylpyrimidine-diphosphate:4-methyl-5-(2-phosphoethyl)-thiazole 2-methyl-4-aminopyridine-5-methenyltransferase | 4-Methyl-5--2-phosphoethyl-thiazole + 4-Amino-2-methyl-5-diphosphomethylpyrimidine ⇌ PPi + Thiamine phosphate | cytosol | 2.5.1.3 | 47715__SBML_DOTaSBML_DOT__peg_._3439 or 47715__SBML_DOTaSBML_DOT__peg_._344 | -
ATP:4-methyl-5-(2-hydroxyethyl)-thiazole 2-phosphotransferase | ATP + 4-Methyl-5--2-hydroxyethyl-thiazole ⇌ ADP + H+ + 4-Methyl-5--2-phosphoethyl-thiazole | cytosol | 2.7.1.50 | 47715__SBML_DOTaSBML_DOT__peg_._3438 | -

Genes: 47715__SBML_DOTaSBML_DOT__peg_._3439, 47715__SBML_DOTaSBML_DOT__peg_._344, 47715__SBML_DOTaSBML_DOT__peg_._1065, 47715__SBML_DOTaSBML_DOT__peg_._343, 47715__SBML_DOTaSBML_DOT__peg_._638, 47715__SBML_DOTaSBML_DOT__peg_._3436, 47715__SBML_DOTaSBML_DOT__peg_._841, 47715__SBML_DOTaSBML_DOT__peg_._3438, 47715__SBML_DOTaSBML_DOT__peg_._1221

Subsystem: Thiamine metabolism